# Glutathione metabolism - Microbacterium sp. che218
KEGG pathway micm00480
Organism: Microbacterium sp. che218 (Prokaryotes > Bacteria > Actinomycetota > Microbacterium)
Genes are placed on KEGG's reference pathway by orthology. The organism may not use every step.
Only part of this genome's gene assignments is listed here.
Class: Metabolism > Metabolism of other amino acids

[Reactions]
5-Oxoproline => L-Glutamate. ATP + 5-Oxoproline + 2 H2O <=> ADP + Orthophosphate + L-Glutamate (R00251, EC 3.5.2.9). Catalysed by 5-oxoprolinase (ATP-hydrolysing) subunit A: CHE218_16380.
Cys-Gly => Glycine + L-Cysteine. Cys-Gly + H2O <=> L-Cysteine + Glycine (R00899, EC 3.4.11.2). Catalysed by aminopeptidase N: pepN (CHE218_03500).
R-S-Cysteinylglycine => S-Substituted L-cysteine + Glycine. R-S-Cysteinylglycine + H2O <=> S-Substituted L-cysteine + Glycine (R04951, EC 3.4.11.2). Catalysed by aminopeptidase N: pepN.
NADP+ => NADPH. Isocitrate + NADP+ <=> 2-Oxoglutarate + CO2 + NADPH + H+ (R00267, EC 1.1.1.42). Catalysed by isocitrate dehydrogenase: CHE218_13700.
NADP+ => NADPH. 6-Phospho-D-gluconate + NADP+ <=> D-Ribulose 5-phosphate + CO2 + NADPH + H+ (R01528, EC 1.1.1.44). Catalysed by 6-phosphogluconate dehydrogenase: gnd (CHE218_29730), gndA (CHE218_33710).
NADP+ => NADPH. beta-D-Glucose 6-phosphate + NADP+ <=> D-Glucono-1,5-lactone 6-phosphate + NADPH + H+ (R02736, EC 1.1.1.363, 1.1.1.49). Catalysed by glucose-6-phosphate 1-dehydrogenase: zwf_1 (CHE218_07320), zwf_2 (CHE218_23060).
